Inositol phosphate metabolism in Pseudomonas aeruginosa
Subsystem of Pseudomonas_aeruginosa_W36662_SEED_model (liaochen1988/Source_code_for_Pseudomonas_Metabolomics_Paper), a genome-scale metabolic model of Pseudomonas aeruginosa. It holds 6 reactions and 11 genes.
The model file names no subsystems; reactions are grouped by the subsystem or pathway that their identifiers have in BiGG, VMH, KEGG or MetaCyc, so a group may be only a fragment of its pathway.

1. 1D myo Inositol 1 phosphate phosphohydrolase (rxn00881_c0), EC 3.1.3.25
   H2O + Inositol 1-phosphate → Phosphate + L-Inositol  (cytosol_0)
   Genes: fig|287.6637.peg.3221 or fig|287.6637.peg.1304

2. 1-phosphatidyl-1D-myo-inositol-3,4-bisphosphate 4-phosphohydrolase (rxn07230_c0), EC 3.1.3.66
   H2O + 1-Phosphatidyl-1D-myo-inositol 3,4-bisphosphate ⇌ Phosphate + H+ + 1-Phosphatidyl-1D-myo-inositol 3-phosphate  (cytosol_0)
   Genes: fig|287.6637.peg.6014

3. D-myo-Inositol-3,4-bisphosphate 4-phosphohydrolase (rxn03035_c0), EC 3.1.3.66
   H2O + Inositol 3,4-bisphosphate ⇌ Phosphate + 2 H+ + Inositol 3-phosphate  (cytosol_0)
   Genes: fig|287.6637.peg.6014

4. myo inositol hexakisphosphate 4 phosphohydrolase (rxn02418_c0), EC 3.1.3.26, 3.1.3.62
   H2O + Phytate ⇌ Phosphate + H+ + Inositol 1,2,3,5,6-pentakisphosphate  (cytosol_0)
   Genes: fig|287.6637.peg.4408 or fig|287.6637.peg.2299 or fig|287.6637.peg.6398 or fig|287.6637.peg.449 or fig|287.6637.peg.6137 or fig|287.6637.peg.1939 or fig|287.6637.peg.5778

5. 1D myo Inositol 4 phosphate phosphohydrolase (rxn00882_c0), EC 3.1.3.25
   H2O + Inositol 4-phosphate → Phosphate + L-Inositol  (cytosol_0)
   Genes: fig|287.6637.peg.3221 or fig|287.6637.peg.1304

6. ATP:1D-myo-inositol-1,4,5-trisphosphate 3-phosphotransferase (rxn02460_c0), EC 2.7.1.127
   ATP + Ins(1,4,5)P3 ⇌ ADP + Inositol 1,3,4,5-tetrakisphosphate  (cytosol_0)
   Genes: fig|287.6637.peg.3855